One subsystem of 699034.5.definedminimal (emmamglass/reconstructor), a genome-scale metabolic model of an organism or community that the file does not name: 11 reactions and 4 genes.
The model file names no subsystems; reactions are grouped by the subsystem or pathway that their identifiers have in BiGG, VMH, KEGG or MetaCyc, so a group may be only a fragment of its pathway.
Gene identifiers with a prefix, such as cdf:CD630_13530, appear to be sequence matches in KEGG and can belong to other species.

reaction | equation | compartment | EC | gene rule | PMID
2.7.1.35 (Plastidal) | Pyridoxol + ATP ⇌ Pyridoxine phosphate + ADP + H+ | cytosol | 2.7.1.-, 2.7.1.35 | cdf:CD630_13530 | -
1.4.3.5 (Plastidal) | O2 + Pyridoxine phosphate → Pyridoxal phosphate + H2O2 | cytosol | 1.4.3.5 | metz:METMT2_0748 | -
Rxnbwi-11.D | Pyridoxal + ATP ⇌ Pyridoxal phosphate + ADP + H+ | cytosol | 2.7.1.35 | cdf:CD630_13530 | -
2.7.1.35 (Plastidal) | PM + ATP ⇌ Pyridoxamine phosphate + ADP + H+ | cytosol | 2.7.1.35 | cdf:CD630_13530 | -
1.4.3.5 (Plastidal) | H2O + O2 + Pyridoxamine phosphate → NH3 + Pyridoxal phosphate + H2O2 | cytosol | 1.4.3.5 | metz:METMT2_0748 | -
NAD-dependent threonine 4-phosphate dehydrogenase | 4-(Phosphonooxy)-threonine + NAD ⇌ 2-Amino-3-oxo-4-phosphonooxybutyrate + NADH + H+ | cytosol | 1.1.1.262 | rhj:HZY79_12550 | -
rxn05116 | H+ + 2-Amino-3-oxo-4-phosphonooxybutyrate → 3-Amino-2-oxopropyl phosphate + CO2 | cytosol | - | rhj:HZY79_12550 | -
Pyridoxine:oxygen oxidoreductase (deaminating) | O2 + Pyridoxol → H2O2 + Pyridoxal | cytosol | 1.1.3.12, 1.4.3.5 | metz:METMT2_0748 | -
PYRIDOXINE-4-DEHYDROGENASE-RXN | NADP + Pyridoxol ⇌ NADPH + H+ + Pyridoxal | cytosol | 1.1.1.65 | - | -
Pyridoxamine:oxygen oxidoreductase (deaminating) | PM + H2O + O2 → NH3 + H2O2 + Pyridoxal | cytosol | 1.4.3.5 | metz:METMT2_0748 | -
O-Phospho-4-hydroxy-L-threonine phospho-lyase (adding water) | H2O + 4-(Phosphonooxy)-threonine → 4-Hydroxy-L-threonine + Phosphate | cytosol | 4.2.3.1 | cdc:CD196_1982 | -

Genes: cdf:CD630_13530, rhj:HZY79_12550, metz:METMT2_0748, cdc:CD196_1982

Subsystem: Vitamin B6 metabolism